One subsystem of AGORA2 Staphylococcus epidermidis VCU118, a genome-scale metabolic model of Staphylococcus epidermidis VCU118, version 2.01: 23 reactions and 16 genes.

1. Carbamoyl-Phosphate Synthase (Glutamine-Hydrolysing), EC 6.3.5.5
   2 ATP + L-glutamine + H2O + Bicarbonate => 2 ADP + Carbamoyl phosphate + L-glutamate + 2 H+ + phosphate  (cytosol)
   Genes: 904336.3.507_4.peg or 904336.3.508_1.peg
   Rhea 18636; KEGG R00575; MetaNetX MNXR96485

2. aspartate carbamoyltransferase, EC 2.1.3.2
   L-aspartate + Carbamoyl phosphate => N-Carbamoyl-L-aspartate + H+ + phosphate  (cytosol)
   Genes: 904336.3.505_5.peg or 904336.3.834_5.peg
   Rhea 20016; KEGG R01397; MetaNetX MNXR96080

3. Dihydroorotase, EC 3.5.2.3
   (S)-dihydroorotate + H2O <=> N-Carbamoyl-L-aspartate + H+  (cytosol)
   Genes: 904336.3.506_6.peg
   Rhea 24299; KEGG R01993; MetaNetX MNXR97428

4. CTP Synthase (Glutamine), EC 6.3.4.2
   ATP + L-glutamine + H2O + UTP => ADP + CTP + L-glutamate + 2 H+ + phosphate  (cytosol)
   Genes: 904336.3.1362_19.peg
   Rhea 26429; KEGG R00573; MetaNetX MNXR96945

5. dihydoorotic acid dehydrogenase (quinone8), EC 1.3.5.2
   (S)-dihydroorotate + Ubiquinone-8 => Orotate + Ubiquinol-8  (cytosol)
   Genes: 904336.3.925_7.peg
   MetaNetX MNXR68704

6. Orotidine-5-phosphate pyrophosphate phosphoribosyltransferase, EC 2.4.2.10
   Orotate + 5-Phospho-alpha-D-ribose 1-diphosphate => Orotidine 5-phosphate + Diphosphate  (cytosol)
   Genes: 904336.3.510_13.peg
   MetaNetX MNXR69599

7. Orotidine-5-Phosphate Decarboxylase, EC 4.1.1.23
   H+ + Orotidine 5-phosphate => CO2 + UMP  (cytosol)
   Genes: 904336.3.509_14.peg
   Rhea 11599; KEGG R00965; MetaNetX MNXR102190

8. dihydroorotic acid (menaquinone-8), EC 1.3.5.2
   (S)-dihydroorotate + Menaquinone 8 => Menaquinol 8 + Orotate  (cytosol)
   Genes: 904336.3.925_7.peg
   MetaNetX MNXR26702

9. Uridine Kinase (ATP:Uridine), EC 2.7.1.213, 2.7.1.48
   ATP + Uridine => ADP + H+ + UMP  (cytosol)
   Genes: SEVCU118_RS01705 or WP_002446596.1
   KEGG R00964; MetaNetX MNXR105162

10. cytidine kinase (dCTP:Cytidine), EC 2.7.1.48
   Cytidine + dCTP => CMP + dCDP + H+  (cytosol)
   Genes: SEVCU118_RS01705
   MetaNetX MNXR73903

11. cytidine kinase (dUTP:Cytidine), EC 2.7.1.48
   Cytidine + dUTP => CMP + dUDP + H+  (cytosol)
   Genes: SEVCU118_RS01705
   MetaNetX MNXR73904

12. cytidine kinase (dATP:Cytidine), EC 2.7.1.48
   Cytidine + dATP => CMP + dADP + H+  (cytosol)
   Genes: SEVCU118_RS01705
   MetaNetX MNXR59265

13. cytidine kinase (dGTP:Cytidine), EC 2.7.1.48
   Cytidine + dGTP => CMP + dGDP + H+  (cytosol)
   Genes: SEVCU118_RS01705
   MetaNetX MNXR73843

14. cytidine kinase (dTTP:Cytidine), EC 2.7.1.48
   Cytidine + dTTP => CMP + dTDP + H+  (cytosol)
   Genes: SEVCU118_RS01705
   MetaNetX MNXR73844

15. uridine kinase (GTP:Uridine), EC 2.7.1.48
   GTP + Uridine => GDP + H+ + UMP  (cytosol)
   Genes: SEVCU118_RS01705 or WP_002446596.1
   KEGG R00968; MetaNetX MNXR105163

16. uridine kinase (ITP:Uridine), EC 2.7.1.48
   ITP(3-) + Uridine => H+ + IDP(3-) + UMP  (cytosol)
   Genes: SEVCU118_RS01705 or WP_002446596.1
   KEGG R00970; MetaNetX MNXR105164

17. uridine kinase (UTP:Uridine), EC 2.7.1.48
   Uridine + UTP => H+ + UDP + UMP  (cytosol)
   Genes: SEVCU118_RS01705
   MetaNetX MNXR73712

18. uridine kinase (dCTP:Uridine), EC 2.7.1.48
   dCTP + Uridine => dCDP + H+ + UMP  (cytosol)
   Genes: SEVCU118_RS01705
   MetaNetX MNXR73895

19. uridine kinase (dUTP:Uridine), EC 2.7.1.48
   dUTP + Uridine => dUDP + H+ + UMP  (cytosol)
   Genes: SEVCU118_RS01705
   MetaNetX MNXR73896

20. uridine kinase (dATP:Uridine), EC 2.7.1.48
   dATP + Uridine => dADP + H+ + UMP  (cytosol)
   Genes: SEVCU118_RS01705
   MetaNetX MNXR59266

21. uridine kinase (dGTP:Uridine), EC 2.7.1.48
   dGTP + Uridine => dGDP + H+ + UMP  (cytosol)
   Genes: SEVCU118_RS01705
   MetaNetX MNXR73814

22. uridine kinase (dTTP:Uridine), EC 2.7.1.48
   dTTP + Uridine => dTDP + H+ + UMP  (cytosol)
   Genes: SEVCU118_RS01705
   MetaNetX MNXR73845

23. yUMP synthetase, EC 4.2.1.70
   alpha-D-Ribose 5-phosphate + uracil <=> H2O + Pseudouridine 5-phosphate  (cytosol)
   Genes: (SEVCU118_RS04790 and SEVCU118_RS02045) or (unknown gene and SEVCU118_RS09375 and unknown genes and SEVCU118_RS09055 and SEVCU118_RS05905)
   MetaNetX MNXR70083

Subsystem: Pyrimidine synthesis